One subsystem of LIHC (SysBioChalmers/EnzymeConstrained_humanModels), a genome-scale metabolic model of Homo sapiens: 50 reactions and 33 genes.

reaction | equation | compartment | EC | gene rule | PMID
HMR_1437 | acetoacetyl-CoA + acetyl-CoA + H2O -> CoA + H+ + HMG-CoA | cytosol | 2.3.3.10 | HMGCS1 or HMGCS2 | 7913309, 11087424, 11108725, 1358203, 7893153
HMR_1451 | (R)-5-diphosphomevalonate + ATP -> ADP + CO2 + isopentenyl-pPP + Pi | cytosol | 4.1.1.33 | MVD | 8626466, 11108725, 12121718, 12520181, 12736493, 12913254, 14972328, 15467276, 17180682, 9375384
HMR_1457 | dimethylallyl-PP + isopentenyl-pPP -> geranyl-PP + PPi | cytosol | 2.5.1.1, 2.5.1.10, 2.5.1.29 | GGPS1 or FDPS | 10026212, 9741684, 16684881, 11108725, 12121718, 17180682, 7295734, 8119922, 8188698
HMR_1460 | geranyl-PP + isopentenyl-pPP -> farnesyl-PP + PPi | cytosol | 2.5.1.1, 2.5.1.10, 2.5.1.29 | GGPS1 or FDPS | 10026212, 9741684, 16684881, 11108725, 12121718, 17180682, 7295734, 8119922, 8188698
HMR_1531 | H+ + NADH + O2 + provitamin D3 -> 27alpha-hydroxy-7-dehydrocholesterol + H2O + NAD+ | cytosol | 1.14.13.15 | CYP27A1 | 11254748, 12581873
HMR_1570 | H+ + NADPH + zymosterol -> cholestenol + NADP+ | cytosol | 1.3.1.72 | DHCR24 | 12162789, 9291139, 9638657
HMR_1577 | HMG-CoA -> acetoacetate + acetyl-CoA | mitochondria | 4.1.3.4 | HMGCL or HMGCLL1 | 8440722, 164460
HMR_1576 | acetoacetate + ATP + CoA -> acetoacetyl-CoA + AMP + PPi | mitochondria | 6.2.1.16 | AACS | 4073493
HMR_3105 | acetoacetyl-CoA + CoA <-> 2 acetyl-CoA | peroxisome | 2.3.1.9 | ACAT2 | 10064897, 10806397, 1121274, 11330060, 15733928, 1679347, 16927236, 17236799, 1735445, 1979337, 3194209, 6131897, 6378901, 7911016, 8241273
HMR_4630 | 2 H+ + HMG-CoA + 2 NADPH -> (R)-mevalonate + CoA + 2 NADP+ | peroxisome | 1.1.1.34 | HMGCR | 10698924, 11108725, 12454262, 3745272, 3883347
Mevalonate Kinase (ATP) | (R)-mevalonate + ATP -> ADP + H+ + (R)-5-phosphomevalonate | peroxisome | 2.7.1.36 | MVK | 11111079
Phosphomevalonate Kinase | ATP + (R)-5-phosphomevalonate -> ADP + (R)-5-diphosphomevalonate | peroxisome | 2.7.4.2 | PMVK | 11111079
Diphosphomevalonate Decarboxylase | ATP + (R)-5-diphosphomevalonate -> ADP + CO2 + isopentenyl-pPP + Pi | peroxisome | 4.1.1.33 | MVD | 8188698
Dimethylallyltranstransferase | isopentenyl-pPP + dimethylallyl-PP -> PPi + geranyl-PP | peroxisome | 2.5.1.1 | FDPS | 8188698
Geranyltranstransferase | isopentenyl-pPP + geranyl-PP -> PPi + farnesyl-PP | peroxisome | 2.5.1.10 | FDPS | 8188698
Isopentenyl-Diphosphate D-Isomerase | isopentenyl-pPP <-> dimethylallyl-PP | peroxisome | 5.3.3.2 | IDI1 or IDI2 | 11111079
Hydroxymethylglutaryl Coenzyme A Lyase | HMG-CoA -> acetyl-CoA + acetoacetate | peroxisome | 4.1.3.4 | HMGCL | 11111079
Sterol O-Acyltransferase (Acyl-Coenzyme A: Cholesterol Acyltransferase) 1 | cholesterol + R Group 1 Coenzyme A -> CoA + Cholesterol Ester | cytosol | 2.4.99.9 | SOAT1 | 15850387, 8407899
Squalene Synthase | H+ + NADPH + 2 farnesyl-PP -> NADP+ + 2 PPi + squalene | endoplasmic reticulum | 2.5.1.21 | FDFT1 or ENSG00000284967 | 1318747
Squalene Epoxidase, Endoplasmic Reticular (NADP) | H+ + NADPH + O2 + squalene -> H2O + NADP+ + squalene 2,3-oxide | endoplasmic reticulum | 1.14.99.7 | SQLE | 1964954
Lanosterol Synthase | squalene 2,3-oxide -> lanosterol | endoplasmic reticulum | 5.4.99.7 | LSS or ENSG00000281289 | 17925399, 17925400, 18830876, 18830877
Lanosterol, NADPH:Oxygen Oxidoreductase (14-Methyl Cleaving) | 2 H+ + 3 NADPH + 3 O2 + lanosterol <-> formate + 4 H2O + 3 NADP+ + 4,4-dimethyl-5alpha-cholesta-8,14,24-trien-3beta-ol | endoplasmic reticulum | 1.14.13.70 | CYP51A1 | 11969204, 7946524
C-14 Sterol Reductase | H+ + NADPH + 4,4-dimethyl-5alpha-cholesta-8,14,24-trien-3beta-ol -> NADP+ + 14-demethyllanosterol | endoplasmic reticulum | 1.3.1.70 | TM7SF2 | 16784888
C-4 Sterol Methyl Oxidase (4, 4-Dimethylzymosterol) | 3 H+ + 3 NADPH + 3 O2 + 14-demethyllanosterol -> 4 H2O + 3 NADP+ + 4alpha-carboxy-4beta-methyl-5alpha-cholesta-8,24-dien-3beta-ol | endoplasmic reticulum | 4.2.1.17 | MSMO1 | -
C-3 Sterol Dehydrogenase (4-Methylzymosterol) | NADP+ + 4alpha-carboxy-4beta-methyl-5alpha-cholesta-8,24-dien-3beta-ol -> CO2 + H+ + NADPH + 3-keto-4-methylzymosterol | endoplasmic reticulum | - | NSDHL | 10710235, 14506130
C-4 Methyl Sterol Oxidase | NADP+ + O2 + 3-keto-4-methylzymosterol -> CO2 + H+ + NADPH + Zymosterol Intermediate 2 | endoplasmic reticulum | - | NSDHL | -
C-3 Sterol Keto Reductase (Zymosterol) | H+ + NADPH + Zymosterol Intermediate 2 -> NADP+ + zymosterol | endoplasmic reticulum | 4.2.1.17 | HSD17B4 | 12829805
3-Beta-Hydroxysteroid-Delta (8), Delta (7)-Isomerase | zymosterol -> 5alpha-cholesta-7,24-dien-3beta-ol | endoplasmic reticulum | 5.3.3.5 | EBP | 10391219
Lathosterol Oxidase | H+ + NADPH + O2 + 5alpha-cholesta-7,24-dien-3beta-ol -> 2 H2O + NADP+ + 7-dehydrodesmosterol | endoplasmic reticulum | 1.3.3.2 | SC5D | 10344195
7-Dehydrocholesterol Reductase | H+ + NADPH + 7-dehydrodesmosterol -> NADP+ + desmosterol | endoplasmic reticulum | 1.3.1.21 | DHCR7 | 9465114
24-Dehydrocholesterol Reductase [Precursor] | FADH2 + desmosterol -> cholesterol + FAD | endoplasmic reticulum | 2.3.1.42 | DHCR24 | 17984220, 19520779, 19520780
Desmosterol Reductase | H+ + NADPH + desmosterol -> cholesterol + NADP+ | endoplasmic reticulum | - | DHCR24 | 17015489, 18216769, 6833883, 11229876
Lanosterol D24-Reductase | NADP+ + lathosterol <-> H+ + NADPH + 5alpha-cholesta-7,24-dien-3beta-ol | endoplasmic reticulum | 1.3.1.72 | DHCR24 | 7946524
Delta24-Sterol Reductase | H+ + NADPH + zymosterol <-> NADP+ + cholestenol | endoplasmic reticulum | 1.3.1.72 | DHCR24 | 12162789, 9291139, 9638657
3-Beta-Hydroxysteroid-Delta (8), Delta (7)-Isomerase | cholestenol -> lathosterol | endoplasmic reticulum | 5.3.3.5 | EBP | 10391219
Lathosterol Oxidase | H+ + NADPH + O2 + lathosterol -> 2 H2O + NADP+ + provitamin D3 | endoplasmic reticulum | 1.3.3.2 | SC5D or CYP7A1 | 10344195
7-Dehydrocholesterol Reductase | H+ + NADPH + provitamin D3 -> cholesterol + NADP+ | endoplasmic reticulum | 1.3.1.21 | DHCR7 | 15670717
5Alpha-Cholest-7-En-3Beta-Ol Delta7-Delta8-Isomerase | lathosterol <-> cholestenol | endoplasmic reticulum | 5.3.3.5 | EBP | 12133002, 4475632, 5810070
C-4 Methyl Sterol Oxidase | NAD+ + O2 + 3-keto-4-methylzymosterol -> CO2 + H+ + NADH + Zymosterol Intermediate 2 | endoplasmic reticulum | - | MSMO1 or NSDHL | -
C-3 Sterol Dehydrogenase (4-Methylzymosterol) | NAD+ + 4alpha-carboxy-4beta-methyl-5alpha-cholesta-8,24-dien-3beta-ol -> CO2 + H+ + NADH + 3-keto-4-methylzymosterol | endoplasmic reticulum | 5.3.3.1 | NSDHL | 12829805
4, 4-Dimethyl-5A-Cholesta-8, 24-Dien-3B-Ol:NADP+ D14-Oxidoreductase | NADP+ + 14-demethyllanosterol <-> H+ + NADPH + 4,4-dimethyl-5alpha-cholesta-8,14,24-trien-3beta-ol | endoplasmic reticulum | 1.3.1.70 | TM7SF2 | 11969204, 7946524
Presqualene Diphosphate:Farnesyl-Diphosphate Farnesyltransferase | H+ + NADPH + presqualene-PP <-> NADP+ + PPi + squalene | endoplasmic reticulum | 2.5.1.21 | FDFT1 or ENSG00000284967 | 10449533, 1527001, 7864626, 8509416
Farnesyl-Diphosphate:Farnesyl-Diphosphate Farnesyltransferase | 2 farnesyl-PP <-> PPi + presqualene-PP | endoplasmic reticulum | 2.5.1.21 | FDFT1 or ENSG00000284967 | 11108725, 1527001, 17180682, 7864626, 8509416
Delta14-Sterol Reductase | H+ + NADPH + 4,4-Dimethylcholesta-8(9),14-Dien-3Beta-Ol <-> 4,4-dimethyl-5alpha-cholesta-8-en-3-beta-ol + NADP+ | cytosol | 1.3.1.70 | TM7SF2 | 11111101
Hydrolysis of 1-Gamma-Linolenoyl-Cholesterol, Cholesterol-Ester (18:3, Delta 6, 9, 12) | H2O + 1-Gamma-Linolenoyl-Cholesterol, Cholesterol-Ester (18:3, Delta 6, 9, 12) -> cholesterol + gamma-linolenate + H+ | lysosome | 3.1.1.13 | LIPA or CEL | 377822
Hydrolysis of 1-Linoleoyl-Cholesterol, Cholesterol-Ester (18:2, Delta 9, 12) | H2O + 1-Linoleoyl-Cholesterol, Cholesterol-Ester (18:2, Delta 9, 12) -> cholesterol + H+ + linoleate | lysosome | 3.1.1.13 | LIPA or CEL | 377822
Hydrolysis of 1-Vaccenoyl-Cholesterol, Cholesterol-Ester (18:1, Delta 11) | H2O + 1-Vaccenoyl-Cholesterol, Cholesterol-Ester (18:1, Delta 11) -> cholesterol + cis-vaccenic acid + H+ | lysosome | 3.1.1.13 | LIPA or CEL | 377822
Hydrolysis of 1-Timnodnoyl-Cholesterol, Cholesterol-Ester (20:5, Delta 5, 8, 11, 14, 17) | H2O + 1-Timnodnoyl-Cholesterol, Cholesterol-Ester (20:5, Delta 5,8,11,14,17) -> cholesterol + EPA + H+ | lysosome | 3.1.1.13 | LIPA or CEL | 377822
Hydrolysis of Cholesteryl Arachidonate, Cholesterol-Ester (20:4, Delta 5, 8, 11, 14) | H2O + Cholesteryl Arachidonate, Cholesterol-Ester (20:4, Delta 5,8,11,14) -> arachidonate + cholesterol + H+ | lysosome | 3.1.1.13 | LIPA or CEL | 377822
Hydrolysis of Cholesteryl Docosahexanoate, Cholesterol-Ester (22:6, Delta 4, 7, 10, 13, 16, 19) | H2O + Cholesteryl Docosahexanoate, Cholesterol-Ester (22:6, Delta 4,7,10,13,16,19) -> cholesterol + DHA + H+ | lysosome | 3.1.1.13 | LIPA or CEL | 377822

Subsystem: Cholesterol metabolism